Porphyrin and chlorophyll metabolism in Porphyromonas gingivalis A7A1-28
Subsystem of 1403338.3 (emmamglass/PATHGENN), a genome-scale metabolic model of Porphyromonas gingivalis A7A1-28. It holds 33 reactions and 34 genes.
The model file names no subsystems; reactions are grouped by the subsystem or pathway that their identifiers have in BiGG, VMH, KEGG or MetaCyc, so a group may be only a fragment of its pathway.
The model names genes by KEGG entries, such as pgi:PG_0202. These are probably homologs, not this organism's own genes.

reaction | equation | compartment | EC | gene rule | PMID
rxn31104_c: Hydroxymethylbilane hydro-lyase(cyclizing) | Hydroxymethylbilane <-> UroporphyrinogenIII + H2O | cytosol | 4.2.1.75 | pgi:PG_0202 or ial:IALB_0540 | -
rxn35413_c: Uroporphyrinogen Methyltransferase | 2 S-Adenosyl-L-methionine + UroporphyrinogenIII <-> 2 S-Adenosyl-homocysteine + H+ + Precorrin 2 | cytosol | 2.1.1.107 | cfi:Celf_1266 | -
rxn03491_c: S-Adenosyl-L-Methionine:1-Precorrin-6Y C5,15-Methyltransferase (C-12-Decarboxylating) | Precorrin 6B + 2 S-Adenosyl-L-methionine <-> Precorrin 8 + 2 S-Adenosyl-homocysteine + CO2 + 2 H+ | cytosol | 2.1.1.132 | pgt:PGTDC60_0487 | -
rxn07587_c: S-Adenosyl-L-Methionine:Cobalt-Precorrin-5B (C1)-Methyltransferase | Cobalt-precorrin 5B + S-Adenosyl-L-methionine <-> Cobalt-precorrin 6 + S-Adenosyl-homocysteine + H+ | cytosol | 2.1.1.195 | pth:PTH_0951 or pgt:PGTDC60_0483 or fpra:CG447_11805 or fpa:FPR_29210 | -
rxn02775_c: S-Adenosyl-L-methionine:precorrin-4 C20-methyltransferase | S-Adenosyl-L-methionine + Precorrin 2 <-> Precorrin 3A + S-Adenosyl-homocysteine + H+ | cytosol | 2.1.1.130 | pgt:PGTDC60_1596 | -
rxn14270_c: S-adenosyl-L-methionine:cobalt-factor-II C20-methyltransferase | S-Adenosyl-L-methionine + Cobalt-precorrin 2 <-> Cobalt-factor III + S-Adenosyl-homocysteine + H+ | cytosol | 2.1.1.151 | pgt:PGTDC60_1596 | -
rxn03513_c: S-Adenosyl-L-methionine:precorrin-3B C17-methyltransferase | Precorrin 3B + S-Adenosyl-L-methionine <-> Precorrin 4 + S-Adenosyl-homocysteine + 2 H+ | cytosol | 2.1.1.131 | mas:Mahau_1236 | -
rxn04047_c: precorrin-3B C17-methyltransferase | Cobalt-precorrin 3 + S-Adenosyl-L-methionine <-> Cobalt-precorrin 4 + S-Adenosyl-homocysteine + H+ | cytosol | 2.1.1.131 | mas:Mahau_1236 | -
rxn02774_c: S-Adenosyl-L-methionine:uroporphyrin-III C-methyltransferase | Precorrin 2 + NAD <-> NADH + 2 H+ + Sirohydrochlorin | cytosol | 1.3.1.76 | cfi:Celf_1266 | -
rxn37661_c: Anaerobic Cobalt Chelatase | Co2+ + Sirohydrochlorin <-> Cobalt-precorrin 2 + 2 H+ | cytosol | 4.99.1.3 | pgi:PG_0669 | -
rxn28987_c: Sirohydrochlorin Ferrochelatase | Sirohydrochlorin + Fe2+ <-> Siroheme + 2 H+ | cytosol | 4.99.1.4 | cfi:Celf_1266 | -
rxn38087_c: CobT | Dimethylbenzimidazole + Nicotinate ribonucleotide <-> H+ + Niacin + alpha-Ribazole 5'-phosphate | cytosol | 2.4.2.21 | pgn:PGN_0736 | -
rxn03150_c: alpha-ribazole 5-phosphate phosphatase | alpha-Ribazole 5'-phosphate + H2O -> alpha-Ribazole + Phosphate | cytosol | 3.1.3.73 | pgi:PG_0704 or pgt:PGTDC60_0303 | -
rxn19322_c: Cobs | alpha-Ribazole + Adenosylcobinamide-GDP <-> Calomide + H+ + GMP | cytosol | 2.7.8.26 | pgn:PGN_0737 | -
rxn08194_c: Atp:Cob(I)Alamin Co-Beta-Adenosyltransferase | Cbl + ATP <-> Calomide + Triphosphate | cytosol | 2.5.1.17 | pgn:PGN_1261 or pgt:PGTDC60_1091 | -
rxn05029_c: ATP:cobinamide Cobeta-adenosyltransferase | Cobinamide + ATP <-> Triphosphate + Adenosyl cobinamide | cytosol | 2.5.1.17 | pgn:PGN_1261 or pgt:PGTDC60_1091 | -
rxn03535_c: ATP:cob(I)yrinic acid-a,c-diamide Cobeta-adenosyltransferase | Cob(I)yrinate diamide + ATP <-> Adenosyl cobyrinate diamide + Triphosphate | cytosol | 2.5.1.17 | pgn:PGN_1261 or pgt:PGTDC60_1091 | -
rxn03540_c: adenosylcobyric acid synthase (glutamine-hydrolysing) | Adenosyl cobyrinate diamide + 4 H2O + 4 ATP + 4 L-Glutamine <-> Adenosylcobyric acid + 4 ADP + 4 Phosphate + 4 L-Glutamate + 4 H+ | cytosol | 6.3.5.10 | pgn:PGN_1260 | -
rxn06979_c: Cobyrinate:L-Glutamine Amido-Ligase (Adp-Forming) | Cobyrinate + 2 H2O + 2 ATP + 2 L-Glutamine <-> 2 ADP + 2 Phosphate + 2 L-Glutamate + 2 H+ + Cob(II)yrinate diamide | cytosol | 6.3.5.11 | pgt:PGTDC60_1052 | -
rxn06887_c: rxn06887 | Hydrogenobyrinate + 2 H2O + 2 ATP + 2 L-Glutamine <-> 2 ADP + 2 Phosphate + 2 L-Glutamate + 2 H+ + Hydrogenobyrinate diamide | cytosol | 6.3.5.9 | pgt:PGTDC60_1052 | -
rxn10476_c: Hydrogenobyrinic-Acid-A,C-Diamide:Cobalt Cobalt-Ligase (Adp-Forming) | Hydrogenobyrinate diamide + H2O + ATP + Co2+ <-> Cob(II)yrinate diamide + ADP + Phosphate + 5 H+ | cytosol | 6.6.1.2 | pgt:PGTDC60_0746 | -
rxn03541_c: adenosylcobinamide amidohydrolase | 1-Aminopropan-2-ol + Adenosylcobyric acid <-> H2O + Adenosyl cobinamide | cytosol | 3.5.1.90 | pcag:NCTC12856_00133 | -
rxn04413_c: rxn04413 | Adenosyl cobinamide + GTP <-> Adenosyl cobinamide phosphate + GDP + H+ | cytosol | 2.7.1.156 | pgt:PGTDC60_1824 | -
rxn03537_c: Adenosyl cobinamide phosphate guanyltransferase | GTP + Adenosyl cobinamide phosphate <-> Adenosylcobinamide-GDP + PPi | cytosol | 2.7.7.62 | pgt:PGTDC60_1824 | -
rxn03536_c: Adenosyl cobinamide kinase | Adenosyl cobinamide + ATP <-> Adenosyl cobinamide phosphate + ADP + H+ | cytosol | 2.7.1.156 | pgt:PGTDC60_1824 | -
rxn24142_c: Adenosylcobinamide-Phosphate Synthase | ATP + (R)-1-Aminopropan-2-yl phosphate + Adenosylcobyric acid <-> ADP + Phosphate + H+ + Adenosyl cobinamide phosphate | cytosol | 6.3.1.10 | pgi:PG_1159 | -
rxn05054_c: adenosylcobyric acid:(R)-1-aminopropan-2-ol ligase (ADP-forming) | ATP + 1-Aminopropan-2-ol + Adenosylcobyric acid <-> ADP + Phosphate + H+ + Adenosyl cobinamide | cytosol | 6.3.1.10 | pgi:PG_1159 | -
rxn31826_c: Ferroxidase, Iron Ii:Oxygen Oxidoreductase | 4 Fe2+ + O2 + 4 H+ <-> 4 fe3 + 2 H2O | cytosol | 1.16.3.1 | mik:FOE78_15645 | -
rxn32318_c: Coproporphyrinogen-Iii:S-Adenosyl-L-Methionine Oxidoreductase(Decarboxylating) | CoproporphyrinogenIII + 2 S-Adenosyl-L-methionine <-> ProtoporphyrinogenIX + 2 5'-Deoxyadenosine + 2 CO2 + 2 L-Methionine | cytosol | 1.3.98.3, 1.3.99.22 | pet:PEIBARAKI_5567 or buy:D8S85_13420 | -
rxn31241_c: Protoporphyrinogen Oxidase (Ppox) | 3 O2 + 2 ProtoporphyrinogenIX <-> 6 H2O + 2 Protoporphyrin | cytosol | 1.3.3.4 | pgt:PGTDC60_1265 | -
rxn38539_c: Magnesium-protoporphyrin IX chelatase | Mg + Protoporphyrin + H2O + ATP <-> Mg-protoporphyrin IX + ADP + Phosphate + 3 H+ | cytosol | 6.6.1.1 | naj:B1756_11035 or hlc:CHINAEXTREME18555 or mka:MK0192 or paut:Pdca_14000 | -
rxn30378_c: FCLT | Protoporphyrin + Fe2+ <-> Heme + 2 H+ | cytosol | 4.99.1.1 | pgi:PG_0127 | -
rxn04385_c: L-threonine-O-3-phosphate carboxy-lyase | L-Threonine phosphate + H+ -> (R)-1-Aminopropan-2-yl phosphate + CO2 | cytosol | 4.1.1.81 | pgi:PG_1160 or pgi:PG_0012 | -